One subsystem of iS_1188 (pascalaldo/bigg_models_data), a genome-scale metabolic model of an organism or community that the file does not name: 8 reactions and 9 genes.

reaction | equation | compartment | EC | gene rule | PMID
Isocitrate lyase | Isocitrate -> Succinate + Glyoxylate | cytosol | 4.1.3.1 | S3649 | -
malate synthase | Acetyl-CoA + H2O + Glyoxylate -> Coenzyme A + H+ + L-Malate | cytosol | 2.3.3.9 | S3216 | -
malic enzyme (NAD) | L-Malate + Nicotinamide adenine dinucleotide -> CO2 + Pyruvate + Nicotinamide adenine dinucleotide - reduced | cytosol | 1.1.1.38, 1.1.1.39 | S1879 | -
malic enzyme (NADP) | Nicotinamide adenine dinucleotide phosphate + L-Malate -> Pyruvate + Nicotinamide adenine dinucleotide phosphate - reduced + CO2 | cytosol | 1.1.1.40 | S2656 | -
inorganic diphosphatase | H2O + Diphosphate -> H+ + 2 Phosphate | cytosol | 3.6.1.1 | S2960 or S4527 or S2695 | -
inorganic triphosphatase | H2O + Inorganic triphosphate -> H+ + Diphosphate + Phosphate | cytosol | 3.6.1.25 | S2695 or S2960 | -
phosphoenolpyruvate carboxylase | Phosphoenolpyruvate + H2O + CO2 -> Oxaloacetate + H+ + Phosphate | cytosol | 4.1.1.31 | S3713 | -
phosphoenolpyruvate carboxykinase | Oxaloacetate + ATP -> Phosphoenolpyruvate + ADP + CO2 | cytosol | 4.1.1.49 | S4341 | -

Subsystem: Anaplerotic Reactions